AGORA2 Mycobacterium abscessus 3A 0731: Urea cycle
Organism: Mycobacterium abscessus 3A 0731
6 reactions and 9 genes.
Reactions are grouped by the subsystem they have in other AGORA2 strains.

- Acetyl-CoA + L-glutamate → N-acetyl-L-glutamate(2-) + CoA + H+ in the cytoplasm. N-acetylglutamate synthase (EC 2.3.1.1), encoded by 1001718.3.2281_19_1.peg or 1001718.3.2281_19_1.peg or 1001718.3.3304_1.peg. MetaNetX MNXR30582.
- N(2)-acetyl-L-ornithine + H2O ⇌ Acetate + Ornithine in the cytoplasm. Acetylornithine deacetylase, reversible (EC 3.5.1.14, 3.5.1.16), encoded by 1001718.3.2223_8.peg or 1001718.3.2283_8.peg or 1001718.3.4546_14.peg or 1001718.3.645_14.peg. MetaNetX MNXR30607.
- Carbamoyl phosphate + Ornithine ⇌ L-citrulline + H+ + phosphate in the cytoplasm. ornithine carbamoyltransferase (EC 2.1.3.3), encoded by 1001718.3.2284_21.peg. MetaNetX MNXR51003.
- H+ + Ornithine → CO2 + Putrescine in the cytoplasm. Ornithine Decarboxylase (EC 4.1.1.17), encoded by HJ74_RS14100. Rhea 22967; KEGG R00670; MetaNetX MNXR102209.
- 2-acetamido-5-oxopentanoate + NADP+ + phosphate ⇌ N-acetyl-L-gamma-glutamyl phosphate(3-) + H+ + NADPH in the cytoplasm. N-acetyl-g-glutamyl-phosphate reductase (EC 1.2.1.38), encoded by 1001718.3.2282_5.peg. MetaNetX MNXR571.
- L-Glutamate 5-semialdehyde → 1-Pyrroline-5-carboxylate + H2O + H+ in the cytoplasm. L-Glutamate 5-Semialdehyde Dehydratase (Spontaneous), no gene assigned. Rhea 28237; KEGG R03314; MetaNetX MNXR99897.